O-glycan degradation in Bacillus cereus HuA3 9
Subsystem of AGORA2 Bacillus cereus HuA3 9, a genome-scale metabolic model of Bacillus cereus HuA3 9, version 2.01. It holds 5 reactions and 3 genes.

- CMP-N-acetyl-beta-neuraminate(2-) + ganglioside GM1 ⇌ CMP + GD1b + H+ in the cytosol. GD1b synthase, encoded by IGA_RS19710.
- N-Acetyl-D-galactosaminyl-1,4-beta-N-acetylneuraminyl-2,3-alpha-D- galactosyl-1,4-beta-D-glucosylceramide + CMP-N-acetyl-beta-neuraminate(2-) ⇌ CMP + GD2 + H+ in the cytosol. GD2 synthase, encoded by IGA_RS19710.
- CMP-N-acetyl-beta-neuraminate(2-) + GT1a ⇌ CMP + GQ1 + H+ in the cytosol. GQ1 synthase, encoded by IGA_RS19710.
- CMP-N-acetyl-beta-neuraminate(2-) + N-acetylneuraminosyl-D-galactosyl-N-acetyl-D-galactosaminyl-(N-acetylneuraminosyl)-D-galactosyl-D-glucosylceramide dianion ⇌ CMP + GT1b + H+ in the cytosol. GT1b synthase, encoded by IGA_RS19710.
- GT1b + H2O → N-acetylneuraminate + GD1b in the cytosol. Sialidase, Cytosol (Neu2), encoded by IGA_RS21995 or IGA_RS14755. MetaNetX MNXR85310.